# Cardiolipin Biosynthesis CL(16:1(9Z)/20:2(11Z,14Z)/20:5(5Z,8Z,11Z,14Z,17Z)/18:2(9Z,12Z)) (SMP0210725)

Organism: Homo sapiens
Category: Metabolite Pathway / Metabolic

## Description
Cardiolipin (CL) is an important component of the inner mitochondrial membrane where it constitutes about 20% of the total lipid composition. It is essential for the optimal function of numerous enzymes that are involved in mitochondrial energy metabolism (Wikipedia). Cardiolipin biosynthesis occurs mainly in the mitochondria, but there also exists an alternative synthesis route for CDP-diacylglycerol that takes place in the endoplasmic reticulum. This second route may supplement this pathway. All membrane-localized enzymes are coloured dark green in the image. First, dihydroxyacetone phosphate (or glycerone phosphate) from glycolysis is used by the cytosolic enzyme glycerol-3-phosphate dehydrogenase [NAD(+)] to synthesize sn-glycerol 3-phosphate. Second, the mitochondrial outer membrane enzyme glycerol-3-phosphate acyltransferase esterifies an acyl-group to the sn-1 position of sn-glycerol 3-phosphate to form 1-acyl-sn-glycerol 3-phosphate (lysophosphatidic acid or LPA). Third, the enzyme 1-acyl-sn-glycerol-3-phosphate acyltransferase converts LPA into phosphatidic acid (PA or 1,2-diacyl-sn-glycerol 3-phosphate) by esterifying an acyl-group to the sn-2 position of the glycerol backbone. PA is then transferred to the inner mitochondrial membrane to continue cardiolipin synthesis. Fourth, magnesium-dependent phosphatidate cytidylyltransferase catalyzes the conversion of PA into CDP-diacylglycerol. Fifth, CDP-diacylglycerol--glycerol-3-phosphate 3-phosphatidyltransferase synthesizes phosphatidylglycerophosphate (PGP). Sixth, phosphatidylglycerophosphatase and protein-tyrosine phosphatase dephosphorylates PGP to form phosphatidylglycerol (PG). Last, cardiolipin synthase catalyzes the synthesis of cardiolipin by transferring a phosphatidyl group from a second CDP-diacylglycerol to PG. It requires a divalent metal cation cofactor.

## Proteins
Glycerol-3-phosphate dehydrogenase [NAD(+)], cytoplasmic (GPD1, P21695); 1-Acyl-sn-glycerol-3-phosphate acyltransferase epsilon (AGPAT5, Q9NUQ2); Phosphatidate cytidylyltransferase 2 (CDS2, O95674); CDP-diacylglycerol--glycerol-3-phosphate 3-phosphatidyltransferase, mitochondrial (PGS1, Q32NB8); Phosphatidylglycerophosphatase and protein-tyrosine phosphatase 1 (PTPMT1, Q8WUK0); Cardiolipin synthase (CRLS1, Q9UJA2); Glycerol-3-phosphate acyltransferase

## Genes in the diagram
GPAM

## Metabolites
Coenzyme A; Cytidine monophosphate; Cytidine triphosphate; Dihydroxyacetone phosphate; Eicosadienoyl-CoA; Glycerol 3-phosphate; Hydrogen Ion; LysoPA(16:1(9Z)/0:0); NAD; NADH; PA(16:1(9Z)/20:2(11Z,14Z)); PG(16:0/16:0); Phosphate; Pyrophosphate; Water

## Reactions among these elements
1. Dihydroxyacetone phosphate + NADH => Glycerol 3-phosphate + NAD; enzyme: Glycerol-3-phosphate dehydrogenase [NAD(+)], cytoplasmic (GPD1)
2. LysoPA(16:1(9Z)/0:0) + Eicosadienoyl-CoA => Coenzyme A + PA(16:1(9Z)/20:2(11Z,14Z)); enzyme: 1-Acyl-sn-glycerol-3-phosphate acyltransferase epsilon

## References
PMID 16678169, PMID 21173190, PMID 22409430, PMID 18238778, PMID 16460752, PMID 24549054, PMID 7772607, PMID 14702039, PMID 17974005